One subsystem of KBase model GCF_001682385.1, a genome-scale metabolic model of Azoarcus olearius: 15 reactions and 28 genes.
The model file names no subsystems; reactions are grouped by the subsystem or pathway that their identifiers have in BiGG, VMH, KEGG or MetaCyc, so a group may be only a fragment of its pathway.

1. Propanoyl-CoA:carbon-dioxide ligase (ADP-forming), EC 6.4.1.3
   ATP + Propionyl-CoA + H2CO3 -> ADP + Phosphate + H+ + D-methylmalonyl-CoA  (cytosol)
   Genes: dqs_RS03725 or dqs_RS03720
   KEGG R01859

2. Methylmalonyl-CoA epimerase, EC 5.1.99.1
   L-methylmalonyl-CoA <-> D-methylmalonyl-CoA  (cytosol)
   Genes: dqs_RS03745
   KEGG R02765

3. (2S,3S)-3-hydroxy-2-methylbutanoyl-CoA:NAD+ oxidoreductase, EC 1.1.1.178, 1.1.1.35
   NAD + 2-methyl-3-hydroxy-butyryl-CoA <-> NADH + H+ + 2-Methylacetoacetyl-CoA  (cytosol)
   Genes: dqs_RS02365 and dqs_RS02350
   KEGG R04203

4. acetyl-CoA:propanoyl-CoA 2-C-acetyltransferase, EC 2.3.1.16, 2.3.1.9
   Acetyl-CoA + Propionyl-CoA <-> CoA + 2-Methylacetoacetyl-CoA  (cytosol)
   Genes: dqs_RS01995 and dqs_RS02345 and dqs_RS11330 and dqs_RS01620 and dqs_RS02370
   KEGG R00927

5. (S)-3-Hydroxy-3-methylglutaryl-CoA hydro-lyase (trans-3-methylglutaconyl-CoA-forming), EC 4.2.1.18
   HMG-CoA <-> H2O + 3-Methylglutaconyl-CoA  (cytosol)
   Genes: dqs_RS15795
   KEGG R02085

6. 3-Methylcrotonoyl-CoA:carbon-dioxide ligase (ADP-forming), EC 6.4.1.4
   ATP + H2CO3 + Dimethylacryloyl-CoA <-> ADP + Phosphate + H+ + 3-Methylglutaconyl-CoA  (cytosol)
   Genes: dqs_RS15790 or dqs_RS15800
   KEGG R04138

7. L-Isoleucine:2-oxoglutarate aminotransferase, EC 2.6.1.42
   2-Oxoglutarate + L-Isoleucine <-> L-Glutamate + 3MOP  (cytosol)
   Genes: dqs_RS00715 and dqs_RS14335
   KEGG R02199

8. L-Valine:2-oxoglutarate aminotransferase, EC 2.6.1.42, 2.6.1.6
   2-Oxoglutarate + L-Valine <-> L-Glutamate + 3-Methyl-2-oxobutanoate  (cytosol)
   Genes: dqs_RS00715 and dqs_RS14335
   KEGG R01214

9. L-Leucine:2-oxoglutarate aminotransferase, EC 2.6.1.42, 2.6.1.6, 2.6.1.67
   2-Oxoglutarate + L-Leucine <-> L-Glutamate + 4MOP  (cytosol)
   Genes: dqs_RS00715 and dqs_RS14335
   KEGG R01090

10. (S)-3-Hydroxyisobutyryl-CoA hydro-lyase, EC 4.2.1.17
   H2O + Methacrylyl-CoA <-> (S)-3-Hydroxyisobutyryl-CoA  (cytosol)
   Genes: dqs_RS12410 and dqs_RS02375 and dqs_RS19690 and dqs_RS02365 and dqs_RS10250 and dqs_RS15665 and dqs_RS13060 and dqs_RS09065 and dqs_RS02350
   KEGG R04224

11. (S)-3-Hydroxyisobutyryl-CoA hydrolase, EC 3.1.2.4
   H2O + (S)-3-Hydroxyisobutyryl-CoA -> CoA + H+ + 3-Hydroxyisobutyrate  (cytosol)
   Genes: dqs_RS00385
   KEGG R05064

12. (2S,3S)-3-Hydroxy-2-methylbutanoyl-CoA hydro-liase, EC 4.2.1.17
   2-methyl-3-hydroxy-butyryl-CoA <-> H2O + Tiglyl-CoA  (cytosol)
   Genes: dqs_RS12410 and dqs_RS02375 and dqs_RS19690 and dqs_RS02365 and dqs_RS10250 and dqs_RS15665 and dqs_RS13060 and dqs_RS09065 and dqs_RS02350
   KEGG R04204

13. 3-Methylbutanoyl-CoA:(acceptor) 2,3-oxidoreductase, EC 1.3.8.4, 1.3.99.10, 1.3.99.3
   FADH2 + Dimethylacryloyl-CoA -> FAD + H+ + Isovaleryl-CoA  (cytosol)
   Genes: dqs_RS15850 and dqs_RS02000
   KEGG R04095

14. L-Alanine:3-oxopropanoate aminotransferase, EC 2.6.1.18
   L-Alanine + 3-Oxo-2-methylpropanoate <-> Pyruvate + L-3-Amino-isobutyrate  (cytosol)
   Genes: dqs_RS10955
   KEGG R04187

15. (R)-Methylmalonyl-CoA CoA-carbonylmutase, EC 5.4.99.2
   L-methylmalonyl-CoA <-> Succinyl-CoA  (cytosol)
   Genes: dqs_RS03765 and dqs_RS03710
   KEGG R00833

Genes: dqs_RS00385, dqs_RS03725, dqs_RS03720, dqs_RS02365, dqs_RS02350, dqs_RS15795, dqs_RS00715, dqs_RS14335, dqs_RS12410, dqs_RS02375, dqs_RS19690, dqs_RS10250, dqs_RS15665, dqs_RS13060, dqs_RS09065, dqs_RS03745, dqs_RS15850, dqs_RS02000, dqs_RS10955, dqs_RS03765, dqs_RS03710, dqs_RS15790, dqs_RS15800, dqs_RS01995, dqs_RS02345, dqs_RS11330, dqs_RS01620, dqs_RS02370

Subsystem: Valine, leucine and isoleucine degradation